Alternate carbon metabolism in Saccharomyces cerevisiae S288C
Subsystem of The Consensus Genome-Scale Metabolic Model of Yeast (hongzhonglu/digital_cell_course), a genome-scale metabolic model of Saccharomyces cerevisiae S288C. It holds 9 reactions and 2 genes.

1. Fatty aldehyde dehydrogenase HFD1 (EC 1.2.1.3) (r_4303)
   H2O + NAD + trans-3-Chloroallyl aldehyde <-> 2 H+ + NADH + trans-3-Chloroacrylic acid  (cytoplasm)
   Genes: HFD1 [YMR110C]
   KEGG R05237; MetaNetX MNXR109413
   Note: added after new annotation (PR #142) | model.S(942,3664) curated (PR #222) | model.S(947,3664) curated (PR #222)

2. Fatty aldehyde dehydrogenase HFD1 (EC 1.2.1.3) (r_4304)
   H2O + NAD + cis-3-Chloroallyl aldehyde <-> 2 H+ + NADH + cis-3-Chloroacrylic acid  (cytoplasm)
   Genes: HFD1 [YMR110C]
   KEGG R05238; MetaNetX MNXR109414
   Note: added after new annotation (PR #142) | model.S(942,3665) curated (PR #222) | model.S(947,3665) curated (PR #222)

3. Chloroacetaldehyde:NAD+ oxidoreductase (r_4305), EC 1.2.1.3
   H2O + NAD + Chloroacetaldehyde <-> 2 H+ + NADH + Chloroacetic acid  (cytoplasm)
   Genes: HFD1 [YMR110C]
   KEGG R05286; MetaNetX MNXR109457
   Note: added after new annotation (PR #142) | model.S(601,3666) curated (PR #222)

4. Aldehyde:NAD+ oxidoreductase (r_4306), EC 1.2.1.3
   H2O + NAD + Perillyl aldehyde <-> 2 H+ + NADH + Perillic acid  (cytoplasm)
   Genes: HFD1 [YMR110C]
   KEGG R06366; MetaNetX MNXR110183
   Note: added after new annotation (PR #142) | model.S(601,3667) curated (PR #222)

5. beta-glucosidase (methyl-alpha-D-glucoside) (r_4390), EC 3.2.1.21
   H2O + methyl alpha-D-glucopyranoside <-> D-glucose + methanol  (cytoplasm)
   MetaNetX MNXR142673
   Note: added after the Biolog update (PR #149); seed:rxn09978;methyl alpha-D-glucopyranoside_C Source | MetaNetX ID curated (PR #220)

6. arabinose reductase (D-arabinose) (r_4491)
   D-arabinose + H+ + NADPH -> NADP(+) + D-arabinitol  (cytoplasm)
   Note: added after the Biolog update (PR #149); D-arabinose_C Source

7. D-arabinose 1-dehydrogenase (NADP) (r_0321), EC 1.1.1.117
   D-arabinose + NADP(+) -> D-arabinono-1,4-lactone + H+ + NADPH  (cytoplasm)
   Genes: ARA1 [YBR149W]
   KEGG R01575; MetaNetX MNXR95908

8. Carboxylic ester hydrolases (r_4569), EC 3.1.1.-, 3.1.1.2
   acetate + H+ + Hydroquinone -> H2O + 4-hydroxyphenyl acetate  (cytoplasm)
   KEGG R06893; MetaNetX MNXR110621
   Note: metabolites observed in metabolomics data (PR #156)

9. 3-oxopropanoate carboxy-lyase (r_4575), EC 4.1.1.-, 4.2.1.155
   H+ + 3-oxopropanoate -> acetaldehyde + CO2  (cytoplasm)
   KEGG R06973; MetaNetX MNXR110693
   Note: metabolites observed in metabolomics data (PR #156)

Genes: ARA1, HFD1